allOutput (diCenzo-GC/Rhizobium_review_article): Citrate cycle (TCA cycle)
Organism: an organism or community that the file does not name
10 reactions and 9 genes.
The model file names no subsystems; reactions are grouped by the subsystem or pathway that their identifiers have in BiGG, VMH, KEGG or MetaCyc, so a group may be only a fragment of its pathway.

1. Pyruvate carboxylase (rxn00250), EC 6.4.1.1
   ATP + Pyruvate + H2CO3 → ADP + Phosphate + Oxaloacetate + H+  (cytosol)
   Genes: smc03895
   Note: PROTEIN_ASSOCIATION:Pyc;KEGG_RID:R00344;PROTEIN_CLASS:6.4.1.1;SUPPORT_LEVEL:Experimental;REFERENCES:Dunn et al 2001; This study

2. Citrate synthase type II (rxn00256), EC 2.3.3.1, 2.3.3.16, 2.3.3.3
   H2O + Acetyl-CoA + Oxaloacetate → CoA + H+ + Citrate  (cytosol)
   Genes: smc02087
   Note: PROTEIN_ASSOCIATION:GltA;KEGG_RID:R00351;PROTEIN_CLASS:2.3.3.1;SUPPORT_LEVEL:Experimental;REFERENCES:Mortimer et al 1999; This study

3. Malate dehydrogenase (rxn00248), EC 1.1.1.299, 1.1.1.37
   NAD + L-Malate ⇌ NADH + Oxaloacetate + H+  (cytosol)
   Genes: smc02479
   Note: PROTEIN_ASSOCIATION:Mdh;KEGG_RID:R00342;PROTEIN_CLASS:1.1.1.37;SUPPORT_LEVEL:Experimental;REFERENCES:Dymov et al 2004; This study

4. Isocitrate dehydrogenase  reaction 1 (rxn01387), EC 1.1.1.42
   NADP + Isocitrate ⇌ NADPH + H+ + Oxalosuccinate  (cytosol)
   Genes: smc00480
   Note: PROTEIN_ASSOCIATION:Icd;KEGG_RID:R01899;PROTEIN_CLASS:1.1.1.42;SUPPORT_LEVEL:Experimental;REFERENCES:McDermott and Kahn 1992; This study

5. Isocitrate dehydrogenase  reaction 1 (rxn00199), EC 1.1.1.42, 4.1.1.-
   H+ + Oxalosuccinate → CO2 + 2-Oxoglutarate  (cytosol)
   Genes: smc00480
   Note: PROTEIN_ASSOCIATION:Icd;KEGG_RID:R00268;PROTEIN_CLASS:1.1.1.42;SUPPORT_LEVEL:Experimental;REFERENCES:McDermott and Kahn 1992; This study

6. 2-oxoglutarate dehydrogenase E1 component   reaction 1 (rxn00441), EC 1.2.4.2
   2-Oxoglutarate + TPP + H+ → CO2 + 3-Carboxy-1-hydroxypropyl-ThPP  (cytosol)
   Genes: smc02482
   Note: PROTEIN_ASSOCIATION:SucA;KEGG_RID:R00621;PROTEIN_CLASS:1.2.4.2;SUPPORT_LEVEL:Experimental;REFERENCES:Dymov et al 2004; This study

7. 2-oxoglutarate dehydrogenase E1 component   reaction 2 (rxn02376), EC 1.2.4.2
   Lipoamide + 3-Carboxy-1-hydroxypropyl-ThPP → TPP + S-Succinyldihydrolipoamide  (cytosol)
   Genes: smc02482
   Note: PROTEIN_ASSOCIATION:SucA;KEGG_RID:R03316;PROTEIN_CLASS:1.2.4.2;SUPPORT_LEVEL:Experimental;REFERENCES:Dymov et al 2004; This study

8. 2-oxoglutarate dehydrogenase E2 component (rxn01872), EC 2.3.1.61
   Succinyl-CoA + Dihydrolipoamide ⇌ CoA + S-Succinyldihydrolipoamide  (cytosol)
   Genes: smc02483
   Note: PROTEIN_ASSOCIATION:SucB;KEGG_RID:R02570;PROTEIN_CLASS:2.3.1.61;SUPPORT_LEVEL:Experimental;REFERENCES:This study

9. Succinate-CoA synthetase (rxn00285), EC 6.2.1.5
   ATP + CoA + Succinate ⇌ ADP + Phosphate + Succinyl-CoA  (cytosol)
   Genes: smc02480 and smc02481
   Note: PROTEIN_ASSOCIATION:(SucC and SucD);KEGG_RID:R00405;PROTEIN_CLASS:6.2.1.4;SUPPORT_LEVEL:Experimental;REFERENCES:Dymov et al 2004; This study

10. Fumarate hydratase (rxn00799), EC 4.2.1.2
   L-Malate ⇌ H2O + Fumarate  (cytosol)
   Genes: smc00149
   Note: PROTEIN_ASSOCIATION:FumC;KEGG_RID:R01082;PROTEIN_CLASS:4.2.1.2;SUPPORT_LEVEL:Experimental;REFERENCES:This study